L-tyrosine biosynthesis II in an organism or community that the file does not name
Subsystem of BT (cumbof/muODE), a genome-scale metabolic model of an organism or community that the file does not name. It holds 3 reactions and 5 genes.

1. Chorismate pyruvatemutase (rxn01256_c0), EC 5.4.99.5
   Chorismate => Prephenate  (cytosol)
   Genes: CP092641_1_1828

2. L-arogenate:2-oxoglutarate aminotransferase (rxn01270_c0), EC 2.6.1.1, 2.6.1.57, 2.6.1.27
   Oxaloacetate + Pretyrosine <=> L-Aspartate + Prephenate  (cytosol)
   Genes: CP092641_1_1259 or CP092641_1_1607 or CP092641_1_274 or CP092641_1_3452

3. L-arogenate:2-oxoglutarate aminotransferase (rxn05036_c0), EC 2.6.1.79
   2-Oxoglutarate + Pretyrosine <=> L-Glutamate + Prephenate  (cytosol)
   Genes: CP092641_1_1259 or CP092641_1_274